A KEGG organism pathway
Organism: Agrobacterium tumefaciens Ach5 (Prokaryotes > Bacteria > Alphaproteobacteria > Agrobacterium)
The steps and any description are KEGG's general ones. This genome's genes are matched to them by orthology.

## Reaction sequence 1 (genes listed for only part of it)
1. UDP-N-acetyl-alpha-D-glucosamine => UDP-3-O-(3-hydroxytetradecanoyl)-N-acetylglucosamine. (3R)-3-Hydroxytetradecanoyl-[acyl-carrier protein] + UDP-N-acetyl-alpha-D-glucosamine <=> Acyl-carrier protein + UDP-3-O-(3-hydroxytetradecanoyl)-N-acetylglucosamine (R04567, EC 2.3.1.129). Catalysed by UDP-N-acetylglucosamine acyltransferase: lpxA (Ach5_12850).
2. UDP-3-O-(3-hydroxytetradecanoyl)-N-acetylglucosamine => UDP-3-O-(3-hydroxytetradecanoyl)-D-glucosamine. UDP-3-O-(3-hydroxytetradecanoyl)-N-acetylglucosamine + H2O <=> UDP-3-O-(3-hydroxytetradecanoyl)-D-glucosamine + Acetate (R04587, EC 3.5.1.108). Catalysed by UDP-3-O-[3-hydroxymyristoyl] N-acetylglucosamine deacetylase: lpxC (Ach5_19740).
3. UDP-3-O-(3-hydroxytetradecanoyl)-D-glucosamine => UDP-2,3-bis(3-hydroxytetradecanoyl)glucosamine. UDP-3-O-(3-hydroxytetradecanoyl)-D-glucosamine + (3R)-3-Hydroxytetradecanoyl-[acyl-carrier protein] <=> UDP-2,3-bis(3-hydroxytetradecanoyl)glucosamine + Acyl-carrier protein (R04550, EC 2.3.1.191). Catalysed by UDP-3-O-[3-hydroxymyristoyl] glucosamine N-acyltransferase: lpxD (Ach5_12830).
4. UDP-2,3-bis(3-hydroxytetradecanoyl)glucosamine => Lipid X. UDP-2,3-bis(3-hydroxytetradecanoyl)glucosamine + H2O <=> UMP + Lipid X (R04549, EC 3.6.1.54). Catalysed by UDP-2,3-diacylglucosamine hydrolase: Ach5_12860.
5. UDP-2,3-bis(3-hydroxytetradecanoyl)glucosamine + Lipid X => Lipid A disaccharide. UDP-2,3-bis(3-hydroxytetradecanoyl)glucosamine + Lipid X <=> UDP + Lipid A disaccharide (R04606, EC 2.4.1.182). Catalysed by lipid-A-disaccharide synthase: lpxB (Ach5_12870).
6. Lipid A disaccharide => 2,3,2'3'-Tetrakis(3-hydroxytetradecanoyl)-D-glucosaminyl-1,6-beta-D-glucosamine 1,4'-bisphosphate. ATP + Lipid A disaccharide <=> ADP + 2,3,2'3'-Tetrakis(3-hydroxytetradecanoyl)-D-glucosaminyl-1,6-beta-D-glucosamine 1,4'-bisphosphate (R04657, EC 2.7.1.130). Catalysed by tetraacyldisaccharide 4'-kinase: lpxK (Ach5_06200).
7. 2,3,2'3'-Tetrakis(3-hydroxytetradecanoyl)-D-glucosaminyl-1,6-beta-D-glucosamine 1,4'-bisphosphate => 3-Deoxy-D-manno-octulosonyl-lipid IV(A). 2,3,2'3'-Tetrakis(3-hydroxytetradecanoyl)-D-glucosaminyl-1,6-beta-D-glucosamine 1,4'-bisphosphate + CMP-3-deoxy-D-manno-octulosonate <=> 3-Deoxy-D-manno-octulosonyl-lipid IV(A) + CMP (R04658, EC 2.4.99.12). Catalysed by 3-deoxy-D-manno-octulosonic-acid transferase: kdtA (Ach5_06180).
8. 3-Deoxy-D-manno-octulosonyl-lipid IV(A) => KDO2-lipid IVA. 3-Deoxy-D-manno-octulosonyl-lipid IV(A) + CMP-3-deoxy-D-manno-octulosonate <=> KDO2-lipid IVA + CMP (R05074, EC 2.4.99.13). Catalysed by 3-deoxy-D-manno-octulosonic-acid transferase: kdtA.
9. KDO2-lipid IVA => Lauroyl-KDO2-lipid IV(A). Dodecanoyl-[acyl-carrier protein] + KDO2-lipid IVA <=> Lauroyl-KDO2-lipid IV(A) + Acyl-carrier protein (R05146, EC 2.3.1.241). Catalysed by Kdo2-lipid IVA lauroyltransferase/acyltransferase: msbB (Ach5_15270).
10. Lauroyl-KDO2-lipid IV(A) => KDO2-lipid A. Reaction R05075. No gene is listed for this step.

## Further reactions
  1-Dephospho-KDO2-lipid A => 1-PEtN-KDO2-lipid A. Phosphatidylethanolamine + 1-Dephospho-KDO2-lipid A <=> Diacylglycerol + 1-PEtN-KDO2-lipid A (R12202, EC 2.7.8.43). Catalysed by lipid A ethanolaminephosphotransferase: Ach5_38000.
  Lipid IVB => Deacyl-lipid IVB. Lipid IVB + H2O <=> Deacyl-lipid IVB + (R)-3-Hydroxymyristic acid (R12198, EC 3.1.1.-). Catalysed by lipid A 3-O-deacylase: Ach5_17680.
  2,3,2'3'-Tetrakis(3-hydroxytetradecanoyl)-D-glucosaminyl-1,6-beta-D-glucosamine 1,4'-bisphosphate => Deacyl-lipid IVA. 2,3,2'3'-Tetrakis(3-hydroxytetradecanoyl)-D-glucosaminyl-1,6-beta-D-glucosamine 1,4'-bisphosphate + H2O <=> Deacyl-lipid IVA + (R)-3-Hydroxymyristic acid (R12199, EC 3.1.1.-). Catalysed by lipid A 3-O-deacylase: Ach5_17680.
  KDO2-lipid A => KDO2-lipid A 1-(2-aminoethyl diphosphate). Phosphatidylethanolamine + KDO2-lipid A <=> Diacylglycerol + KDO2-lipid A 1-(2-aminoethyl diphosphate) (R11555, EC 2.7.8.43). Catalysed by lipid A ethanolaminephosphotransferase: Ach5_38000.
  KDO2-lipid A 1-(2-aminoethyl diphosphate) => KDO2-lipid A 1,4'-bis(2-aminoethyl diphosphate). Phosphatidylethanolamine + KDO2-lipid A 1-(2-aminoethyl diphosphate) <=> Diacylglycerol + KDO2-lipid A 1,4'-bis(2-aminoethyl diphosphate) (R11557, EC 2.7.8.43). Catalysed by lipid A ethanolaminephosphotransferase: Ach5_38000.
  D-Arabinose 5-phosphate => 3-Deoxy-D-manno-octulosonate 8-phosphate. 3-Deoxy-D-manno-octulosonate 8-phosphate + Orthophosphate <=> Phosphoenolpyruvate + D-Arabinose 5-phosphate + H2O (R03254, EC 2.5.1.55). Catalysed by 2-dehydro-3-deoxyphosphooctonate aldolase (KDO 8-P synthase): kdsA (Ach5_12930).
  3-Deoxy-D-manno-octulosonate => CMP-3-deoxy-D-manno-octulosonate. CTP + 3-Deoxy-D-manno-octulosonate <=> Diphosphate + CMP-3-deoxy-D-manno-octulosonate (R03351, EC 2.7.7.38). Catalysed by 3-deoxy-manno-octulosonate cytidylyltransferase (CMP-KDO synthetase): kdsB (Ach5_00900).
  Octadecanoyl-[acyl-carrier protein] + H. pylori KDO2-lipid IVA <=> Stearoyl-KDO2-lipid IVA + Acyl-carrier protein (R12193, EC 2.3.1.-). Catalysed by Kdo2-lipid IVA lauroyltransferase/acyltransferase: msbB.
  D-Arabinose 5-phosphate <=> D-Ribulose 5-phosphate (R01530, EC 5.3.1.13). Catalysed by arabinose-5-phosphate isomerase: kpsF (Ach5_35660).
  3-Deoxy-D-manno-octulosonyl-lipid IV(A) + CMP-3-deoxy-D-manno-octulosonate <=> Di[3-deoxy-D-manno-octulosonyl]-lipid IV(A) + CMP (R06285, EC 2.4.99.13). Catalysed by 3-deoxy-D-manno-octulosonic-acid transferase: kdtA.

This pathway is Lipopolysaccharide biosynthesis - Agrobacterium tumefaciens Ach5.
KEGG pathway atf00540
Class: Metabolism > Glycan biosynthesis and metabolism
